Cardiolipin Biosynthesis CL(a-13:0/i-12:0/i-14:0/i-20:0) (SMP0045414, PW046320)

Organism: Homo sapiens
Category: Metabolite Pathway / Disease

Summary
Cardiolipin (CL) is an important component of the inner mitochondrial membrane where it constitutes about 20% of the total lipid composition. It is essential for the optimal function of numerous enzymes that are involved in mitochondrial energy metabolism. (Wikipedia) Cardiolipin biosynthesis occurs mainly in the mitochondria, but there also exists an alternative synthesis route for CDP-diacylglycerol that takes place in the endoplasmic reticulum. This second route may supplement this pathway. All membrane-localized enzymes are coloured dark green in the image. First, dihydroxyacetone phosphate (or glycerone phosphate) from glycolysis is used by the cytosolic enzyme glycerol-3-phosphate dehydrogenase [NAD(+)] to synthesize sn-glycerol 3-phosphate. Second, the mitochondrial outer membrane enzyme glycerol-3-phosphate acyltransferase esterifies an acyl-group to the sn-1 position of sn-glycerol 3-phosphate to form 1-acyl-sn-glycerol 3-phosphate (lysophosphatidic acid or LPA). Third, the enzyme 1-acyl-sn-glycerol-3-phosphate acyltransferase converts LPA into phosphatidic acid (PA or 1,2-diacyl-sn-glycerol 3-phosphate) by esterifying an acyl-group to the sn-2 position of the glycerol backbone. PA is then transferred to the inner mitochondrial membrane to continue cardiolipin synthesis. Fourth, magnesium-dependent phosphatidate cytidylyltransferase catalyzes the conversion of PA into CDP-diacylglycerol. Fifth, CDP-diacylglycerol--glycerol-3-phosphate 3-phosphatidyltransferase synthesizes phosphatidylglycerophosphate (PGP). Sixth, phosphatidylglycerophosphatase and protein-tyrosine phosphatase dephosphorylates PGP to form phosphatidylglycerol (PG). Last, cardiolipin synthase catalyzes the synthesis of cardiolipin by transferring a phosphatidyl group from a second CDP-diacylglycerol to PG. It requires a divalent metal cation cofactor. Newly synthesized cardiolipins undergo remodeling, a process carried out by the enzyme tafazzin. A mutated tafazzin gene disrupts this post-synthetic remodeling and causes Barth syndrome (BTHS), an X-linked human disease (PMID: 16973164). BTHS patients seem to lack acyl specificity and consequently, many potential cardiolipin species can exist (PMID: 16226238).

Proteins
Phosphatidate cytidylyltransferase 2 (CDS2, O95674); Cardiolipin synthase (CRLS1, Q9UJA2); CDP-diacylglycerol--glycerol-3-phosphate 3-phosphatidyltransferase, mitochondrial (PGS1, Q32NB8); Glycerol-3-phosphate acyltransferase 1, mitochondrial (GPAM, Q9HCL2); Glycerol-3-phosphate dehydrogenase [NAD(+)], cytoplasmic (GPD1, P21695); Phosphatidylglycerophosphatase and protein-tyrosine phosphatase 1 (PTPMT1, Q8WUK0); 1-acyl-sn-glycerol-3-phosphate acyltransferase epsilon (AGPAT5, Q9NUQ2)

Metabolites
Anteisotridecanoyl-CoA; CDP-DG(a-13:0/i-12:0); CDP-DG(i-14:0/i-20:0); CL(a-13:0/i-12:0/i-14:0/i-20:0); Coenzyme A; Cytidine monophosphate; Cytidine triphosphate; Dihydroxyacetone phosphate; Glycerol 3-phosphate; Hydrogen Ion; Isododecanoyl-CoA; LPA(a-13:0/0:0); NAD; NADH; PA(a-13:0/i-12:0); PG(a-13:0/i-12:0); PGP(a-13:0/i-12:0); Phosphate; Pyrophosphate; Water

Reactions
1. NADH + Dihydroxyacetone phosphate + Hydrogen Ion => NAD + Glycerol 3-phosphate; enzyme: Glycerol-3-phosphate dehydrogenase [NAD(+)], cytoplasmic (GPD1)
2. Anteisotridecanoyl-CoA + Glycerol 3-phosphate => Coenzyme A + LPA(a-13:0/0:0); enzyme: Glycerol-3-phosphate acyltransferase 1, mitochondrial (GPAM)
3. Isododecanoyl-CoA + LPA(a-13:0/0:0) => Coenzyme A + PA(a-13:0/i-12:0); enzyme: 1-acyl-sn-glycerol-3-phosphate acyltransferase epsilon (AGPAT5)
4. PA(a-13:0/i-12:0) + Cytidine triphosphate => CDP-DG(a-13:0/i-12:0) + Pyrophosphate; enzyme: Phosphatidate cytidylyltransferase 2 (CDS2); EC 2.7.7.41
5. CDP-DG(a-13:0/i-12:0) + Glycerol 3-phosphate => Cytidine monophosphate + PGP(a-13:0/i-12:0); enzyme: CDP-diacylglycerol--glycerol-3-phosphate 3-phosphatidyltransferase, mitochondrial (PGS1); EC 2.7.8.5
6. Water + PGP(a-13:0/i-12:0) => PG(a-13:0/i-12:0) + Phosphate; enzyme: Phosphatidylglycerophosphatase and protein-tyrosine phosphatase 1 (PTPMT1)
7. CDP-DG(i-14:0/i-20:0) + PG(a-13:0/i-12:0) => Cytidine monophosphate + CL(a-13:0/i-12:0/i-14:0/i-20:0); enzyme: Cardiolipin synthase (CRLS1)

Linked pathways
Glycolysis via Dihydroxyacetone phosphate

References
PMID 16678169, PMID 21173190, PMID 22409430, PMID 18238778, PMID 16460752, PMID 24549054, PMID 7772607, PMID 14702039, PMID 17974005